# Nucleotide metabolism - Sphingomonas sp. R1
KEGG pathway sprr01232
Organism: Sphingomonas sp. R1 (Prokaryotes > Bacteria > Alphaproteobacteria > Sphingomonas)
Derived from the reference map by orthology, which does not show that the pathway is active here.
Only part of this genome's gene assignments is listed here.
Class: Pathway map

## Guanine ribonucleotide biosynthesis, IMP => GDP,GTP (module M00050, complete in this genome)
(1) IMP => Xanthosine 5'-phosphate. IMP + NAD+ + H2O <=> Xanthosine 5'-phosphate + NADH + H+ (R01130, EC 1.1.1.205). Catalysed by IMP dehydrogenase: guaB (OIM94_02945).
(2) Xanthosine 5'-phosphate => GMP. ATP + Xanthosine 5'-phosphate + Ammonia <=> AMP + Diphosphate + GMP (R01230, EC 6.3.5.2). Catalysed by GMP synthase (glutamine-hydrolysing): guaA (OIM94_17040). Alternatively: ATP + Xanthosine 5'-phosphate + L-Glutamine + H2O <=> AMP + Diphosphate + GMP + L-Glutamate (R01231, EC 6.3.5.2). Catalysed by GMP synthase (glutamine-hydrolysing): guaA.
(3) GMP <=> GDP. ATP + GMP <=> ADP + GDP (R00332, EC 2.7.4.8). Catalysed by guanylate kinase: gmk (OIM94_09125).
(4) GDP <=> GTP. ATP + GDP <=> ADP + GTP (R00330, EC 2.7.4.6). Catalysed by nucleoside-diphosphate kinase: ndk (OIM94_03540).

## Adenine ribonucleotide biosynthesis, IMP => ADP,ATP (module M00049, complete in this genome)
(1) IMP => N6-(1,2-Dicarboxyethyl)-AMP. Reaction R01135.
(2) N6-(1,2-Dicarboxyethyl)-AMP => AMP. N6-(1,2-Dicarboxyethyl)-AMP <=> Fumarate + AMP (R01083, EC 4.3.2.2). Catalysed by adenylosuccinate lyase: purB (OIM94_16670).
(3) AMP <=> ADP. ATP + AMP <=> 2 ADP (R00127, EC 2.7.4.3). Catalysed by adenylate kinase: OIM94_16930.
(4) ADP <=> ATP. ATP + NDP <=> ADP + Nucleoside triphosphate (R00331, EC 2.7.4.6). Catalysed by nucleoside-diphosphate kinase: ndk.

## Pyrimidine deoxyribonucleotide biosynthesis, UDP => dTTP (module M00938, complete in this genome)
(1) UDP <=> dUDP. Reaction R02018.
(2) dUDP <=> dUTP. ATP + dUDP <=> ADP + dUTP (R02331, EC 2.7.4.6). Catalysed by nucleoside-diphosphate kinase: ndk.
(3) dUTP => dUMP. dUTP + H2O <=> dUMP + Diphosphate (R02100, EC 3.6.1.23). Catalysed by dUTP diphosphatase: dut (OIM94_18340).
(4) dUMP => dTMP. Reaction R02101 or R06613.
(5) dTMP => dTDP. Reaction R02094.
(6) dTDP <=> dTTP. ATP + dTDP <=> ADP + dTTP (R02093, EC 2.7.4.6). Catalysed by nucleoside-diphosphate kinase: ndk.

## Deoxyribonucleotide biosynthesis, ADP/GDP/CDP/UDP => dATP/dGTP/dCTP/dUTP (module M00053, partly present)
(1) ADP => dADP. Reaction R02017.
(2) dADP <=> dATP. ATP + dADP <=> ADP + dATP (R01137, EC 2.7.4.6). Catalysed by nucleoside-diphosphate kinase: ndk.
(3) New starting compound: GDP => dGDP. Reaction R02019.
(4) dGDP <=> dGTP. ATP + dGDP <=> ADP + dGTP (R01857, EC 2.7.4.6). Catalysed by nucleoside-diphosphate kinase: ndk.
(5) New starting compound: CDP => dCDP. Reaction R02024.
(6) dCDP <=> dCTP. ATP + dCDP <=> ADP + dCTP (R02326, EC 2.7.4.6). Catalysed by nucleoside-diphosphate kinase: ndk.
(7) New starting compound: UDP <=> dUDP. Reaction R02018.
(8) dUDP <=> dUTP. Reaction R02331 (ndk), as in step 2 of module M00938.

## Pyrimidine ribonucleotide biosynthesis, UMP => UDP/UTP,CDP/CTP (module M00052, partly present)
(1) UMP <=> UDP. ATP + UMP <=> ADP + UDP (R00158, EC 2.7.4.22). Catalysed by uridylate kinase: pyrH (OIM94_03450).
(2) UDP <=> UTP. ATP + UDP <=> ADP + UTP (R00156, EC 2.7.4.6). Catalysed by nucleoside-diphosphate kinase: ndk.
(3) UTP => CTP. Reaction R00571 or R00573.
(4) CTP <=> CDP. ATP + CDP <=> ADP + CTP (R00570, EC 2.7.4.6). Catalysed by nucleoside-diphosphate kinase: ndk.

## Further reactions
- IMP => Inosine. IMP + H2O <=> Inosine + Orthophosphate (R01126, EC 3.1.3.5). Catalysed by 5'/3'-nucleotidase: surE (OIM94_02440).
- AMP => Adenosine. AMP + H2O <=> Adenosine + Orthophosphate (R00183, EC 3.1.3.5). Catalysed by 5'/3'-nucleotidase: surE.
- Hypoxanthine => Xanthine. Hypoxanthine + NAD+ + H2O <=> Xanthine + NADH + H+ (R01768, EC 1.17.1.4). Catalysed by xanthine dehydrogenase YagS FAD-binding subunit: OIM94_18590.
- GMP => Guanosine. GMP + H2O <=> Guanosine + Orthophosphate (R01227, EC 3.1.3.5). Catalysed by 5'/3'-nucleotidase: surE.
- Adenine <=> AMP. AMP + Diphosphate <=> Adenine + 5-Phospho-alpha-D-ribose 1-diphosphate (R00190, EC 2.4.2.7). Catalysed by adenine phosphoribosyltransferase: OIM94_08325.
- dGMP => Deoxyguanosine. dGMP + H2O <=> Deoxyguanosine + Orthophosphate (R01968, EC 3.1.3.5). Catalysed by 5'/3'-nucleotidase: surE.
- dGMP <=> dGDP. ATP + dGMP <=> ADP + dGDP (R02090, EC 2.7.4.8). Catalysed by guanylate kinase: gmk.
- Uracil => UMP. UMP + Diphosphate <=> Uracil + 5-Phospho-alpha-D-ribose 1-diphosphate (R00966, EC 2.4.2.9). Catalysed by uracil phosphoribosyltransferase: upp (OIM94_12265).
- UMP => Uridine. UMP + H2O <=> Uridine + Orthophosphate (R00963, EC 3.1.3.5). Catalysed by 5'/3'-nucleotidase: surE.
- CMP => Cytidine. CMP + H2O <=> Cytidine + Orthophosphate (R00511, EC 3.1.3.5). Catalysed by 5'/3'-nucleotidase: surE.
- CMP <=> CDP. ATP + CMP <=> ADP + CDP (R00512, EC 2.7.4.25). Catalysed by CMP/dCMP kinase: cmk (OIM94_07995).
- dUMP => Deoxyuridine. dUMP + H2O <=> Deoxyuridine + Orthophosphate (R02102, EC 3.1.3.5). Catalysed by 5'/3'-nucleotidase: surE.
- dCMP => Deoxycytidine. dCMP + H2O <=> Deoxycytidine + Orthophosphate (R01664, EC 3.1.3.5). Catalysed by 5'/3'-nucleotidase: surE.
- dCMP <=> dCDP. ATP + dCMP <=> ADP + dCDP (R01665, EC 2.7.4.25). Catalysed by CMP/dCMP kinase: cmk.
- dCTP => dUTP. dCTP + H2O <=> dUTP + Ammonia (R02325, EC 3.5.4.13). Catalysed by dCTP deaminase: dcd (OIM94_01685).
- dTMP => Thymidine. dTMP + H2O <=> Thymidine + Orthophosphate (R01569, EC 3.1.3.5). Catalysed by 5'/3'-nucleotidase: surE.
- dTTP => dTMP. dTTP + H2O <=> dTMP + Diphosphate (R11323, EC 3.6.1.9). Catalysed by nucleoside triphosphate diphosphatase: mazG (OIM94_03205).
- Xanthosine 5'-phosphate => Xanthosine. Xanthosine 5'-phosphate + H2O <=> Xanthosine + Orthophosphate (R02719, EC 3.1.3.5). Catalysed by 5'/3'-nucleotidase: surE.
- ATP => AMP. ATP + H2O <=> AMP + Diphosphate (R00087, EC 3.6.1.9). Catalysed by nucleoside triphosphate diphosphatase: mazG.
- GTP => GMP. GTP + H2O <=> GMP + Diphosphate (R00426, EC 3.6.1.9). Catalysed by nucleoside triphosphate diphosphatase: mazG.
- UTP => UMP. UTP + H2O <=> UMP + Diphosphate (R00662, EC 3.6.1.9). Catalysed by nucleoside triphosphate diphosphatase: mazG.
- CTP => CMP. CTP + H2O <=> CMP + Diphosphate (R00515, EC 3.6.1.9). Catalysed by nucleoside triphosphate diphosphatase: mazG.
- XTP => Xanthosine 5'-phosphate. XTP + H2O <=> Xanthosine 5'-phosphate + Diphosphate (R02720, EC 3.6.1.66). Catalysed by XTP/dITP diphosphohydrolase: rdgB (OIM94_08975).
- dIDP <=> dITP. ATP + dIDP <=> ADP + dITP (R03530, EC 2.7.4.6). Catalysed by nucleoside-diphosphate kinase: ndk.
- dITP => 2'-Deoxyinosine 5'-phosphate. dITP + H2O <=> 2'-Deoxyinosine 5'-phosphate + Diphosphate (R03531, EC 3.6.1.66). Catalysed by XTP/dITP diphosphohydrolase: rdgB.
- 2'-Deoxyinosine 5'-phosphate => Deoxyinosine. 2'-Deoxyinosine 5'-phosphate + H2O <=> Deoxyinosine + Orthophosphate (R12958, EC 3.1.3.5). Catalysed by 5'/3'-nucleotidase: surE.
- IDP <=> ITP. ATP + IDP <=> ADP + ITP (R00722, EC 2.7.4.6). Catalysed by nucleoside-diphosphate kinase: ndk.
- dAMP <=> dADP. ATP + dAMP <=> ADP + dADP (R01547, EC 2.7.4.3). Catalysed by adenylate kinase: OIM94_16930.
- dAMP => Deoxyadenosine. dAMP + H2O <=> Deoxyadenosine + Orthophosphate (R02088, EC 3.1.3.5). Catalysed by 5'/3'-nucleotidase: surE.

## Modules complete in this genome
- Adenine ribonucleotide biosynthesis, IMP => ADP,ATP (M00049)
- Guanine ribonucleotide biosynthesis, IMP => GDP,GTP (M00050)
- Pyrimidine deoxyribonucleotide biosynthesis, UDP => dTTP (M00938)
